Methionine and cysteine metabolism in Clostridium perfringens ATCC 13124
Subsystem of AGORA2 Clostridium perfringens ATCC 13124, a genome-scale metabolic model of Clostridium perfringens ATCC 13124, version 2.01. It holds 16 reactions and 20 genes.

reaction | equation | compartment | EC | gene rule | PMID
3-Mercaptolactate:NAD+ Oxidoreductase | 3-Mercaptolactate + NAD+ <-> H+ + 3-mercaptopyruvate + NADH | cytosol | 1.1.1.27 | g.203.peg.2629 | -
3-Mercaptopyruvate Sulfurtransferase | hydrogen cyanide + 3-mercaptopyruvate -> H+ + Pyruvate + thiocyanate | cytosol | 2.8.1.2 | g.203.peg.164 | -
L-methionine-S-oxide reductase, reversible | L-Methionine Sulfoxide + Reduced thioredoxin <-> H2O + L-methionine + Oxidized thioredoxin | cytosol | 1.8.4.13, 1.8.4.14 | g.203.peg.1845 | -
Methionine Adenosyltransferase | ATP + H2O + L-methionine -> S-Adenosyl-L-methionine + phosphate + Diphosphate | cytosol | 2.5.1.6 | g.203.peg.1465 | -
S-Adenosyl-L-methionine DNA cytosine-5--methyltransferase | S-Adenosyl-L-methionine + DNA cytosine -> S-Adenosyl-L-homocysteine + DNA 5-methylcytosine + H+ | cytosol | - | g.203.peg.507 | -
Adenosylhomocysteinase | S-Adenosyl-L-homocysteine + H2O <-> Adenosine + L-homocysteine | cytosol | 3.3.1.1 | g.203.peg.2652 | -
Cystathionine Beta-Synthase | L-homocysteine + L-serine -> L-cystathionine + H2O | cytosol | 4.2.1.22 | 195103.1.1479_5.peg or 195103.1.157_8.peg | -
Cystathionine G-Lyase | L-cystathionine + H2O -> 2-Oxobutanoate + L-cysteine + Ammonium | cytosol | 4.4.1.1 | g.203.peg.934 | -
Cysteine Desulfhydrase | L-cysteine + H2O -> Hydrogen sulfide + Ammonium + Pyruvate | cytosol | 4.4.1.1 | g.203.peg.934 | -
cysteine synthase | O-Acetyl-L-serine + Hydrogen sulfide -> Acetate + L-cysteine + H+ | cytosol | 2.5.1.47 | 195103.1.1479_5.peg or 195103.1.157_8.peg | -
cysteine synthase (Thiosulfate) | O-Acetyl-L-serine + Reduced thioredoxin + thiosulfate(2-) <-> Acetate + L-cysteine + H+ + Sulfite + Oxidized thioredoxin | cytosol | 2.5.1.47 | 195103.9.peg.1478 | -
Methionine Synthase | 5-Methyltetrahydrofolate + L-homocysteine -> H+ + L-methionine + 5,6,7,8-Tetrahydrofolate | cytosol | 2.1.1.13 | - | -
S-adenosylhomocysteine nucleosidase reversible | S-Adenosyl-L-homocysteine + H2O <-> Adenine + S-Ribosyl-L-homocysteine | cytosol | 3.2.2.9 | (g.203.peg.2071 or g.203.peg.188) and (g.203.peg.188 or g.203.peg.2071) | -
S-ribosylhomocysteine cleavage enzyme | S-Ribosyl-L-homocysteine -> 4,5-dihydroxy-2,3-pentanedione + L-homocysteine | cytosol | 4.4.1.21 | g.203.peg.902 | -
Serine acetyltransferase (EC 2.3.1.30) | Acetyl-CoA + L-serine -> O-Acetyl-L-serine + CoA | cytosol | 2.3.1.30 | 195103.1.1478_1.peg or 195103.1.2105_3.peg or 195103.1.234_4.peg | -
L-Serine Ammonia-Lyase Ec:4.3.1.17 | L-serine -> Ammonium + Pyruvate | cytosol | 4.3.1.17 | (g.203.peg.275 or g.203.peg.2243) and (g.203.peg.234 or g.203.peg.2812) | -

Genes: g.203.peg.2652, g.203.peg.2071, g.203.peg.188, g.203.peg.507, g.203.peg.934, 195103.1.1479_5.peg, 195103.1.157_8.peg, 195103.9.peg.1478, g.203.peg.2629, g.203.peg.164, g.203.peg.1465, g.203.peg.1845, g.203.peg.902, 195103.1.1478_1.peg, 195103.1.2105_3.peg, 195103.1.234_4.peg, g.203.peg.275, g.203.peg.2243, g.203.peg.234, g.203.peg.2812